One subsystem of Generated by homology with MetaCyc database (JunGeng/Microbiota-D3), a genome-scale metabolic model of Oribacterium sinus F0268: 3 reactions and 3 genes.

- carbamoyl phosphate + L-ornithine <-> L-citrulline + H+ + phosphate in the system. L-ornithine carbamoyltransferase;ornithine carbamoyltransferase, catabolic (EC 2.1.3.3), encoded by WP_007156220.1.
- ATP + L-aspartate + L-citrulline -> AMP + L-arginino-succinate + diphosphate + H+ in the system. arginosuccinate synthetase;argininosuccinate synthase (EC 6.3.4.5), encoded by WP_007157847.1.
- L-arginino-succinate <-> L-arginine + fumarate in the system. argininosuccinate lyase;argininosuccinase (EC 4.3.2.1), encoded by WP_007157848.1.

Subsystem: L-arginine biosynthesis IV (archaebacteria)